pyrimidine deoxyribonucleosides degradation in an organism or community that the file does not name
Subsystem of GCA_014131695.1 (dienerlab/2026_strain_course), a genome-scale metabolic model of an organism or community that the file does not name. It holds 13 reactions and 3 genes.

1. thymidine:phosphate deoxy-alpha-D-ribosyltransferase, EC 2.4.2.2, 2.4.2.4
   Phosphate + Thymidine <-> Thymine + deoxyribose-1-phosphate  (cytosol)
   Genes: CP036346_1_2044
   KEGG R01570; MetaNetX MNXR104887

2. Deoxyguanosine:orthophosphate ribosyltransferase, EC 2.4.2.2, 2.4.2.4
   Phosphate + Deoxyguanosine <-> Guanine + deoxyribose-1-phosphate  (cytosol)
   Genes: CP036346_1_2044 or CP036346_1_2422 or CP036346_1_461
   KEGG R01969; MetaNetX MNXR103346

3. deoxyuridine:orthophosphate 2-deoxy-D-ribosyltransferase, EC 2.4.2.2, 2.4.2.4
   Phosphate + Deoxyuridine <-> Uracil + deoxyribose-1-phosphate  (cytosol)
   Genes: CP036346_1_2044 or CP036346_1_2422 or CP036346_1_461
   KEGG R02484; MetaNetX MNXR97818

4. Uridine:phosphate alpha-D-ribosyltransferase, EC 2.4.2.2, 2.4.2.4
   Phosphate + Uridine <-> Uracil + Ribose 1-phosphate  (cytosol)
   Genes: CP036346_1_2044
   KEGG R01876; MetaNetX MNXR103377

5. Cytidine:orthophosphate alpha-D-ribosyltransferase, EC 2.4.2.2, 2.4.2.4
   Phosphate + Cytidine <-> Ribose 1-phosphate + Cytosine  (cytosol)
   Genes: CP036346_1_2044
   KEGG R02296; MetaNetX MNXR103376

6. 5-fluorouridine:phosphate alpha-D-ribosyltransferase, EC 2.4.2.3, 2.4.2.2
   Ribose 1-phosphate + 5-FU <-> Phosphate + 5-Fluorouridine  (cytosol)
   Genes: CP036346_1_2044
   KEGG R08229; MetaNetX MNXR111790

7. Deoxyinosine:orthophosphate ribosyltransferase, EC 2.4.2.2, 2.4.2.4
   Phosphate + Deoxyinosine <-> HYXN + deoxyribose-1-phosphate  (cytosol)
   Genes: CP036346_1_2044 or CP036346_1_2422 or CP036346_1_461
   KEGG R02748; MetaNetX MNXR103348

8. 5-fluorodeoxyuridine:phosphate deoxy-alpha-D-ribosyltransferase, EC 2.4.2.2, 2.4.2.4
   deoxyribose-1-phosphate + 5-FU <-> Phosphate + Floxuridine  (cytosol)
   Genes: CP036346_1_2044
   KEGG R08230; MetaNetX MNXR111791

9. Cytidine aminohydrolase, EC 3.5.4.5
   H2O + H+ + Cytidine -> NH3 + Uridine  (cytosol)
   KEGG R01878; MetaNetX MNXR97039

10. Pyrimidine-nucleoside:orthophosphate alpha-D-ribosyltransferase, EC 2.4.2.2, 2.4.2.4
   Phosphate + N-D-Ribosylpyrimidine -> H+ + Ribose 1-phosphate + Pyrimidine  (cytosol)
   Genes: CP036346_1_2044
   KEGG R02298; MetaNetX MNXR107431

11. Deoxycytidine aminohydrolase, EC 3.5.4.5
   H2O + H+ + Deoxycytidine -> NH3 + Deoxyuridine  (cytosol)
   KEGG R02485; MetaNetX MNXR97207

12. 5'-deoxy-5-fluorocytidine aminohydrolase, EC 3.5.4.5
   H2O + H+ + 5'-Deoxy-5-fluorocytidine -> NH3 + Doxifluridine  (cytosol)
   KEGG R08221; MetaNetX MNXR111785

13. 5'-deoxy-5-fluorouridine:phosphate deoxy-alpha-D-ribosyltransferase, EC 2.4.2.2, 2.4.2.4
   Phosphate + Doxifluridine <-> 5-FU + 5-Deoxyribose-1-phosphate  (cytosol)
   Genes: CP036346_1_2044
   KEGG R08222; MetaNetX MNXR111786